One subsystem of AGORA2 Enterococcus faecalis D32, a genome-scale metabolic model of Enterococcus faecalis D32, version 2.01: 5 reactions and 6 genes.

1. GD1b synthase
   CMP-N-acetyl-beta-neuraminate(2-) + ganglioside GM1 <-> CMP + GD1b + proton  (cytosol)
   Genes: EFD32_RS04180

2. GD2 synthase
   N-Acetyl-D-galactosaminyl-1,4-beta-N-acetylneuraminyl-2,3-alpha-D- galactosyl-1,4-beta-D-glucosylceramide + CMP-N-acetyl-beta-neuraminate(2-) <-> CMP + GD2 + proton  (cytosol)
   Genes: EFD32_RS04180

3. GQ1 synthase
   CMP-N-acetyl-beta-neuraminate(2-) + GT1a <-> CMP + GQ1 + proton  (cytosol)
   Genes: EFD32_RS04180

4. GT1b synthase
   CMP-N-acetyl-beta-neuraminate(2-) + N-acetylneuraminosyl-D-galactosyl-N-acetyl-D-galactosaminyl-(N-acetylneuraminosyl)-D-galactosyl-D-glucosylceramide dianion <-> CMP + GT1b + proton  (cytosol)
   Genes: EFD32_RS04180

5. Sialidase, Cytosol (Neu2)
   GT1b + Water -> N-acetylneuraminate + GD1b  (cytosol)
   Genes: WP_002391620.1 or EFD32_RS04370 or EFD32_RS07045 or EFD32_RS05520 or EFD32_RS05495
   MetaNetX MNXR85310

Genes: EFD32_RS04180, WP_002391620.1, EFD32_RS04370, EFD32_RS07045, EFD32_RS05520, EFD32_RS05495

Subsystem: O-glycan degradation